ethanol degradation II in an organism or community that the file does not name
Subsystem of C_acetobutylicum (DriesClose/Validation-PaRMMoSaHN), a genome-scale metabolic model of an organism or community that the file does not name. It holds 43 reactions and 9 genes.

1. 2,5-dioxopentanoate:NADP+ 5-oxidoreductase, EC 1.2.1.26
   H2O + NADP + 2,5-Dioxopentanoate <=> 2 H+ + 2-Oxoglutarate + NADPH  (cytosol)
   Genes: BCPNCO_18690

2. Ethanol:NAD+ oxidoreductase, EC 1.1.1.1
   NAD + Ethanol <=> H+ + NADH + Acetaldehyde  (cytosol)
   Genes: BCPNCO_17245 or BCPNCO_19285 or BCPNCO_19935

3. Acetaldehyde:NAD+ oxidoreductase, EC 1.2.1.3, 1.1.1.70
   H2O + NAD + Acetaldehyde => 2 H+ + NADH + Acetate  (cytosol)
   Genes: BCPNCO_18690

4. Acetate:CoA ligase (AMP-forming), EC 6.2.1.1
   ATP + CoA + Acetate => PPi + H+ + AMP + Acetyl-CoA  (cytosol)

5. ATP:acetate adenylyltransferase, EC 6.2.1.1
   ATP + Acetate => PPi + Acetyl adenylate  (cytosol)

6. acetyl adenylate:CoA acetyltransferase, EC 6.2.1.1
   CoA + Acetyl adenylate => H+ + AMP + Acetyl-CoA  (cytosol)

7. 3-aminopropanal:NAD+ oxidoreductase, EC 1.2.1.3, 1.1.1.70
   2 H+ + NADH + beta-Alanine <=> H2O + NAD + 3-Aminopropanal  (cytosol)
   Genes: BCPNCO_18690

8. Glycerol:NAD+ oxidoreductase, EC 1.1.1.1
   NAD + Glycerol <=> H+ + NADH + D-Glyceraldehyde  (cytosol)
   Genes: BCPNCO_10105 or BCPNCO_17245 or BCPNCO_19285 or BCPNCO_19935

9. D-Glyceraldehyde:NAD+ oxidoreductase, EC 1.2.1.3, 1.1.1.70
   H2O + NAD + D-Glyceraldehyde => 2 H+ + NADH + Glycerate  (cytosol)
   Genes: BCPNCO_18690

10. 4-Aminobutyraldehyde:NAD+ oxidoreductase, EC 1.2.1.3, 1.1.1.70
   H2O + NADP + 4-Aminobutanal => 2 H+ + NADPH + GABA  (cytosol)
   Genes: BCPNCO_18690

11. Retinol:NAD+ oxidoreductase, EC 1.1.1.1
   NAD + Retinol <=> H+ + NADH + Retinal  (cytosol)
   Genes: BCPNCO_17050 or BCPNCO_17245 or BCPNCO_19285 or BCPNCO_19935

12. Propane-1,3-diol:NAD+ 1-oxidoreductase, EC 1.1.1.1
   H+ + NADH + Propanal <=> NAD + Optal  (cytosol)
   Genes: BCPNCO_16855 or BCPNCO_16860 or BCPNCO_17245 or BCPNCO_19285 or BCPNCO_19415 or BCPNCO_19935

13. 4-aminobutanal:NAD+ 1-oxidoreductase, EC 1.2.1.3, 1.1.1.70
   H2O + NAD + 4-Aminobutanal => 2 H+ + NADH + GABA  (cytosol)
   Genes: BCPNCO_18690

14. Phenylethylalcohol:NAD+ oxidoreductase, EC 1.1.1.1
   NAD + 2-phenylethanol <=> H+ + NADH + alpha-Tolualdehyde  (cytosol)
   Genes: BCPNCO_17245 or BCPNCO_19285 or BCPNCO_19935

15. Indole-3-acetaldehyde:NAD+ oxidoreductase, EC 1.2.1.3, 1.1.1.70
   H2O + NAD + Indoleacetaldehyde <=> 2 H+ + NADH + Indoleacetate  (cytosol)
   Genes: BCPNCO_18690

16. 2-Propyn-1-al:NAD+ oxidoreductase, EC 1.2.1.3, 1.1.1.70
   H2O + NAD + 2-Propyn-1-al <=> 2 H+ + NADH + Propynoate  (cytosol)
   Genes: BCPNCO_18690

17. D-Glucuronolactone:NAD+ oxidoreductase, EC 1.2.1.3, 1.1.1.70
   2 H2O + NAD + Glucurone => 3 H+ + NADH + D-Glucarate  (cytosol)
   Genes: BCPNCO_18690

18. 4-Trimethylammoniobutanal:NAD+ 1-oxidoreductase, EC 1.2.1.47
   H2O + NAD + 4-Trimethylammoniobutanal <=> 2 H+ + NADH + gamma-butyrobetaine  (cytosol)
   Genes: BCPNCO_18690

19. 3,4-Dihydroxyphenylacetaldehyde:NAD+ oxidoreductase, EC 1.2.1.29
   H2O + NAD + Protocatechuatealdehyde <=> 2 H+ + NADH + Homoprotocatechuate  (cytosol)
   Genes: BCPNCO_18690

20. (S)-Methylmalonate semialdehyde:NAD+ oxidoreductase, EC 1.2.1.3, 1.1.1.70
   H2O + NAD + 3-Oxo-2-methylpropanoate <=> 2 H+ + NADH + Methylmalonate  (cytosol)
   Genes: BCPNCO_18690

21. Imidazole acetaldehyde:NAD+ oxidoreductase, EC 1.2.1.3, 1.1.1.70
   H2O + NAD + Imidazole acetaldehyde <=> 2 H+ + NADH + 4-Imidazoleacetate  (cytosol)
   Genes: BCPNCO_18690

22. 4-Hydroxyphenylethanol:NAD+ oxidoreductase, EC 1.1.1.1
   NAD + Tyrosol <=> H+ + NADH + 4-Hydroxyphenylacetaldehyde  (cytosol)
   Genes: BCPNCO_17245 or BCPNCO_19285 or BCPNCO_19935

23. rxn03282, EC 1.1.1.1
   NAD + 5beta-Cholestane-3alpha,7alpha,26-triol <=> H+ + NADH + 3alpha,7alpha-Dihydroxy-5beta-cholestan-26-al  (cytosol)
   Genes: BCPNCO_17245 or BCPNCO_19285 or BCPNCO_19935

24. 3alpha,7alpha-Dihydroxy-5beta-cholestan-26-al:NAD+ oxidoreductase, EC 1.2.1.3, 1.1.1.70
   H2O + NAD + 3alpha,7alpha-Dihydroxy-5beta-cholestan-26-al <=> 2 H+ + NADH + 3alpha,7alpha-Dihydroxy-5beta-cholestanate  (cytosol)
   Genes: BCPNCO_18690

25. 3,4-Dihydroxyphenylethyleneglycol:NAD+ oxidoreductase, EC 1.1.1.1
   NAD + 3,4-Dihydroxyphenylethyleneglycol <=> H+ + NADH + 3,4-Dihydroxymandelaldehyde  (cytosol)
   Genes: BCPNCO_17245 or BCPNCO_19285 or BCPNCO_19935

26. 3,4-Dihydroxymandelaldehyde:NAD+ oxidoreductase, EC 1.2.1.3, 1.1.1.70
   H2O + NAD + 3,4-Dihydroxymandelaldehyde <=> 2 H+ + NADH + Dihydroxymandelic acid  (cytosol)
   Genes: BCPNCO_18690

27. 3-Methoxy-4-hydroxyphenylglycolaldehyde:NAD+ oxidoreductase, EC 1.2.1.3, 1.1.1.70
   H2O + NAD + 3-Methoxy-4-hydroxyphenylglycolaldehyde <=> 2 H+ + NADH + Vanillylmandelic acid  (cytosol)
   Genes: BCPNCO_18690

28. 5-Hydroxyindoleacetaldehyde:NAD+ oxidoreductase, EC 1.2.1.3, 1.1.1.70
   H2O + NAD + 5-Hydroxyindoleacetaldehyde <=> 2 H+ + NADH + 5-Hydroxyindoleacetate  (cytosol)
   Genes: BCPNCO_18690

29. N4-Acetylaminobutanal:NAD+ oxidoreductase, EC 1.2.1.3, 1.1.1.70
   H2O + NAD + N4-Acetylaminobutanal <=> 2 H+ + NADH + 4-Acetamidobutanoate  (cytosol)
   Genes: BCPNCO_18690

30. Chloroacetaldehyde:NAD+ oxidoreductase, EC 1.2.1.3, 1.1.1.70
   H2O + NAD + 2-Chloroethanal <=> 2 H+ + NADH + Chloroacetic acid  (cytosol)
   Genes: BCPNCO_18690

31. 3-Methylbutanol:NAD(P) oxidoreductase, EC 1.1.1.1
   NAD + Isoamyl alcohol <=> H+ + NADH + 3-Methylbutanal  (cytosol)
   Genes: BCPNCO_17245 or BCPNCO_19285 or BCPNCO_19935

32. Aldehyde:NAD+ oxidoreductase, EC 1.2.1.3, 1.1.1.70
   H2O + NAD + Perillaldehyde <=> 2 H+ + NADH + Perillic acid  (cytosol)
   Genes: BCPNCO_18690

33. 1-hydroxymethylnaphthalene:NAD+ oxidoreductase, EC 1.1.1.1
   NAD + 1-Naphthalenemethanol <=> H+ + NADH + 1-Naphthaldehyde  (cytosol)
   Genes: BCPNCO_17245 or BCPNCO_19285 or BCPNCO_19935

34. (2-naphthyl)methanol:NAD+ oxidoreductase, EC 1.1.1.1
   NAD + (2-Naphthyl)methanol <=> H+ + NADH + 2-Naphthaldehyde  (cytosol)
   Genes: BCPNCO_17245 or BCPNCO_19285 or BCPNCO_19935

35. Trichloroethanol:NAD+ oxidoreductase, EC 1.1.1.1
   H+ + NADH + Chloral hydrate => H2O + NAD + Trichloroethanol  (cytosol)
   Genes: BCPNCO_17245 or BCPNCO_19285 or BCPNCO_19935

36. 1-octanal dehydrogenase (NAD+), EC 1.2.1.3, 1.1.1.70
   H2O + NAD + octanal <=> 2 H+ + NADH + octanoate  (cytosol)
   Genes: BCPNCO_18690

37. fatty aldehyde dehydrogenase, EC 1.2.1.3, 1.1.1.70
   H2O + NAD + 1-Octanal <=> 2 H+ + NADH + octanoate  (cytosol)
   Genes: BCPNCO_18690

38. alcophosphamide:NAD+ oxidoreductase, EC 1.1.1.1
   H+ + NADH + Aldophosphamide <=> NAD + Alcophosphamide  (cytosol)
   Genes: BCPNCO_17245 or BCPNCO_19285 or BCPNCO_19935

39. 2-phenyl-1,3-propanediol monocarbamate:NAD+ oxidoreductase, EC 1.1.1.1
   NAD + 2-Phenyl-1,3-propanediol monocarbamate <=> H+ + NADH + 3-Carbamoyl-2-phenylpropionaldehyde  (cytosol)
   Genes: BCPNCO_17245 or BCPNCO_19285 or BCPNCO_19935

40. 4-hydroxy-5-phenyltetrahydro-1,3-oxazin-2-one:NAD+ oxidoreductase, EC 1.1.1.1
   NAD + 4-Hydroxy-5-phenyltetrahydro-1,3-oxazin-2-one <=> H+ + NADH + 5-Phenyl-1,3-oxazinane-2,4-dione  (cytosol)
   Genes: BCPNCO_17245 or BCPNCO_19285 or BCPNCO_19935

41. trans-3-Chloro-2-propene-1-ol:NAD+ oxidoreductase, EC 1.1.1.1
   NAD + trans-3-Chloro-2-propene-1-ol <=> H+ + NADH + 3-Chloroallyl aldehyde  (cytosol)
   Genes: BCPNCO_17245 or BCPNCO_19285 or BCPNCO_19935

42. cis-3-Chloro-2-propene-1-ol:NAD+ oxidoreductase, EC 1.1.1.1
   NAD + cis-3-Chloro-2-propene-1-ol <=> H+ + NADH + cis-3-Chloroallyl aldehyde  (cytosol)
   Genes: BCPNCO_17245 or BCPNCO_19285 or BCPNCO_19935

43. 3-Butyn-1-al:NAD+ oxidoreductase, EC 1.2.1.3, 1.1.1.70
   H2O + NAD + 3-Butyn-1-al <=> 2 H+ + NADH + 3-Butynoate  (cytosol)
   Genes: BCPNCO_18690